Thiamine metabolism in Actinomyces massiliensis 4401292
Subsystem of AGORA2 Actinomyces massiliensis 4401292, a genome-scale metabolic model of Actinomyces massiliensis 4401292, version 2.01. It holds 7 reactions and 6 genes.

1. hydroxyethylthiazole kinase, EC 2.7.1.50
   4-Methyl-5-(2-hydroxyethyl)-thiazole + ATP => 4-Methyl-5-(2-phosphoethyl)-thiazole + ADP + proton  (cytosol)
   Genes: W5W_RS0112400

2. thiamine-phosphate diphosphorylase, EC 2.5.1.3
   2-Methyl-4-amino-5-hydroxymethylpyrimidine diphosphate + 4-Methyl-5-(2-phosphoethyl)-thiazole + proton => Diphosphate + Thiamin monophosphate  (cytosol)
   Genes: W5W_RS0112395

3. thiamine-phosphate kinase, EC 2.7.4.16
   ATP + Thiamin monophosphate => ADP + Thiamine diphosphate  (cytosol)
   Genes: W5W_RS0111080

4. hydroxymethylpyrimidine kinase (ATP), EC 2.7.1.49
   4-Amino-5-hydroxymethyl-2-methylpyrimidine + ATP => 4-Amino-2-methyl-5-phosphomethylpyrimidine + ADP + proton  (cytosol)
   Genes: W5W_RS0112410

5. phosphomethylpyrimidine kinase, EC 2.7.4.7
   4-Amino-2-methyl-5-phosphomethylpyrimidine + ATP => 2-Methyl-4-amino-5-hydroxymethylpyrimidine diphosphate + ADP  (cytosol)
   Genes: W5W_RS0112410

6. thiazole phosphate synthesis
   ATP + L-cysteine + 1-deoxy-D-xylulose 5-phosphate + L-tyrosine => 4-Hydroxy-benzyl alcohol + 4-Methyl-5-(2-phosphoethyl)-thiazole + L-alanine + AMP + Carbon dioxide + Water + proton + Diphosphate  (cytosol)
   Genes: W5W_RS0114080 and unknown genes and W5W_RS0109910

7. Thiamin Pyrophosphokinase (Ec 2.7.6.2)
   ATP + Thiamin => AMP + proton + Thiamine diphosphate  (cytosol)